A KEGG organism pathway
Organism: Methanoregula formicica (Prokaryotes > Archaea > Methanobacteriota > Methanoregula)
The steps and any description are KEGG's general ones. This genome's genes are matched to them by orthology.

Reaction sequence 1:
(1) 2-Oxoglutarate + Acetyl-CoA => (R)-2-Hydroxybutane-1,2,4-tricarboxylate. Acetyl-CoA + H2O + 2-Oxoglutarate <=> (R)-2-Hydroxybutane-1,2,4-tricarboxylate + CoA (R00271, EC 2.3.3.14). Catalysed by methanogen homocitrate synthase: Metfor_2593.
(2) (R)-2-Hydroxybutane-1,2,4-tricarboxylate => (Z)-But-1-ene-1,2,4-tricarboxylate. (R)-2-Hydroxybutane-1,2,4-tricarboxylate <=> (Z)-But-1-ene-1,2,4-tricarboxylate + H2O (R03444, EC 4.2.1.114). Catalysed by methanogen homoaconitase large subunit: Metfor_2592; methanogen homoaconitase small subunit: Metfor_2591.
(3) (Z)-But-1-ene-1,2,4-tricarboxylate => Homoisocitrate. Homoisocitrate <=> (Z)-But-1-ene-1,2,4-tricarboxylate + H2O (R04371, EC 4.2.1.114). Catalysed by methanogen homoaconitase large subunit: Metfor_2592; methanogen homoaconitase small subunit: Metfor_2591.
- Alternative to steps 2-3: (R)-2-Hydroxybutane-1,2,4-tricarboxylate <=> Homoisocitrate (R09720, EC 4.2.1.114). Catalysed by methanogen homoaconitase large subunit: Metfor_2592; methanogen homoaconitase small subunit: Metfor_2591.
(4) Homoisocitrate => 2-Oxoadipate. Homoisocitrate + NAD+ <=> 2-Oxoadipate + CO2 + NADH + H+ (R01934, EC 1.1.1.87). Catalysed by methanogen homoisocitrate dehydrogenase: Metfor_2589.
(5) 2-Oxoadipate + Acetyl-CoA => (R)-(Homo)2-citrate. 2-Oxoadipate + Acetyl-CoA + H2O <=> (R)-(Homo)2-citrate + CoA (R08331, EC 2.3.3.-). Catalysed by methanogen homocitrate synthase: Metfor_2593.
(6) (R)-(Homo)2-citrate => cis-(Homo)2-aconitate. (R)-(Homo)2-citrate <=> cis-(Homo)2-aconitate + H2O (R10392, EC 4.2.1.114). Catalysed by methanogen homoaconitase large subunit: Metfor_2592; methanogen homoaconitase small subunit: Metfor_2591.
(7) cis-(Homo)2-aconitate => (-)-threo-Iso(homo)2-citrate. cis-(Homo)2-aconitate + H2O <=> (-)-threo-Iso(homo)2-citrate (R10393, EC 4.2.1.114). Catalysed by methanogen homoaconitase large subunit: Metfor_2592; methanogen homoaconitase small subunit: Metfor_2591.
- Alternative to steps 6-7: (R)-(Homo)2-citrate <=> (-)-threo-Iso(homo)2-citrate (R10391, EC 4.2.1.114). Catalysed by methanogen homoaconitase large subunit: Metfor_2592; methanogen homoaconitase small subunit: Metfor_2591.
(8) (-)-threo-Iso(homo)2-citrate => 2-Oxopimelate. (-)-threo-Iso(homo)2-citrate + NAD+ <=> 2-Oxopimelate + CO2 + NADH + H+ (R08214, EC 1.1.1.-). Catalysed by methanogen homoisocitrate dehydrogenase: Metfor_2589.
(9) 2-Oxopimelate + Acetyl-CoA => (R)-(Homo)3-citrate. 2-Oxopimelate + Acetyl-CoA + H2O <=> (R)-(Homo)3-citrate + CoA (R08332, EC 2.3.3.-). Catalysed by methanogen homocitrate synthase: Metfor_2593.
(10) (R)-(Homo)3-citrate => cis-(Homo)3-aconitate. (R)-(Homo)3-citrate <=> cis-(Homo)3-aconitate + H2O (R10395, EC 4.2.1.114). Catalysed by methanogen homoaconitase large subunit: Metfor_2592; methanogen homoaconitase small subunit: Metfor_2591.
(11) cis-(Homo)3-aconitate => (-)-threo-Iso(homo)3-citrate. cis-(Homo)3-aconitate + H2O <=> (-)-threo-Iso(homo)3-citrate (R10396, EC 4.2.1.114). Catalysed by methanogen homoaconitase large subunit: Metfor_2592; methanogen homoaconitase small subunit: Metfor_2591.
- Alternative to steps 10-11: (R)-(Homo)3-citrate <=> (-)-threo-Iso(homo)3-citrate (R10394, EC 4.2.1.114). Catalysed by methanogen homoaconitase large subunit: Metfor_2592; methanogen homoaconitase small subunit: Metfor_2591.
(12) (-)-threo-Iso(homo)3-citrate => 2-Oxosuberate. (-)-threo-Iso(homo)3-citrate + NAD+ <=> 2-Oxosuberate + CO2 + NADH + H+ (R08215, EC 1.1.1.-). Catalysed by methanogen homoisocitrate dehydrogenase: Metfor_2589.

Reaction sequence 2:
(1) L-Glutamine => Carbamoyl phosphate. 2 ATP + L-Glutamine + HCO3- + H2O <=> 2 ADP + Orthophosphate + L-Glutamate + Carbamoyl phosphate (R00575, EC 6.3.5.5). Catalysed by carbamoyl-phosphate synthase large subunit: Metfor_2111; carbamoyl-phosphate synthase small subunit: Metfor_2110.
(2) Carbamoyl phosphate => N-Carbamoyl-L-aspartate. Carbamoyl phosphate + L-Aspartate <=> Orthophosphate + N-Carbamoyl-L-aspartate (R01397, EC 2.1.3.2). Catalysed by aspartate carbamoyltransferase catalytic subunit: Metfor_1142; aspartate carbamoyltransferase regulatory subunit: Metfor_1141.
(3) N-Carbamoyl-L-aspartate => (S)-Dihydroorotate. (S)-Dihydroorotate + H2O <=> N-Carbamoyl-L-aspartate (R01993, EC 3.5.2.3). Catalysed by dihydroorotase: Metfor_2126.
(4) (S)-Dihydroorotate => Orotate. (S)-Dihydroorotate + NAD+ <=> Orotate + H+ + NADH (R01869, EC 1.3.1.14). Catalysed by dihydroorotate dehydrogenase electron transfer subunit: Metfor_2162; dihydroorotate dehydrogenase (NAD+) catalytic subunit: Metfor_2163.
(5) Orotate + 5-Phospho-alpha-D-ribose 1-diphosphate => Orotidine 5'-phosphate. Orotidine 5'-phosphate + Diphosphate <=> Orotate + 5-Phospho-alpha-D-ribose 1-diphosphate (R01870, EC 2.4.2.10). Catalysed by orotate phosphoribosyltransferase: Metfor_2118.
(6) Orotidine 5'-phosphate => UMP. Orotidine 5'-phosphate <=> UMP + CO2 (R00965, EC 4.1.1.23). Catalysed by orotidine-5'-phosphate decarboxylase: Metfor_0009.

Reaction sequence 3:
(1) 5-Amino-6-(1-D-ribitylamino)uracil => 5-Amino-5-(4-hydroxybenzyl)-6-(D-ribitylimino)-5,6-dihydrouracil. 5-Amino-6-(1-D-ribitylamino)uracil + L-Tyrosine + S-Adenosyl-L-methionine <=> 5-Amino-5-(4-hydroxybenzyl)-6-(D-ribitylimino)-5,6-dihydrouracil + Iminoglycine + L-Methionine + 5'-Deoxyadenosine (R12161, EC 2.5.1.147). Catalysed by 5-amino-6-(D-ribitylamino)uracil---L-tyrosine 4-hydroxyphenyl transferase: Metfor_0135, Metfor_0137.
(2) 5-Amino-5-(4-hydroxybenzyl)-6-(D-ribitylimino)-5,6-dihydrouracil => 7,8-Didemethyl-8-hydroxy-5-deazariboflavin. 5-Amino-5-(4-hydroxybenzyl)-6-(D-ribitylimino)-5,6-dihydrouracil + S-Adenosyl-L-methionine <=> 7,8-Didemethyl-8-hydroxy-5-deazariboflavin + Ammonia + L-Methionine + 5'-Deoxyadenosine (R12162, EC 4.3.1.32). Catalysed by 7,8-didemethyl-8-hydroxy-5-deazariboflavin synthase: Metfor_0519.
(3) New starting compound: (2S)-2-Phospholactate => (2S)-Lactyl-2-diphospho-5'-guanosine. (2S)-2-Phospholactate + GTP <=> (2S)-Lactyl-2-diphospho-5'-guanosine + Diphosphate (R09397, EC 2.7.7.68). Catalysed by 2-phospho-L-lactate/phosphoenolpyruvate guanylyltransferase: Metfor_0523.
(4) (2S)-Lactyl-2-diphospho-5'-guanosine + 7,8-Didemethyl-8-hydroxy-5-deazariboflavin => Coenzyme F420-0. 7,8-Didemethyl-8-hydroxy-5-deazariboflavin + (2S)-Lactyl-2-diphospho-5'-guanosine <=> Coenzyme F420-0 + GMP (R09398, EC 2.7.8.28). Catalysed by LPPG:FO 2-phospho-L-lactate transferase: Metfor_0245.
(5) Coenzyme F420-0 => Coenzyme F420-1. Coenzyme F420-0 + GTP + L-Glutamate <=> Coenzyme F420-1 + GDP + Orthophosphate (R09399, EC 6.3.2.31). Catalysed by coenzyme F420-0:L-glutamate ligase / coenzyme F420-1:gamma-L-glutamate ligase: Metfor_1830.
(6) Coenzyme F420-1 => Coenzyme F420. Coenzyme F420-1 + GTP + L-Glutamate <=> Coenzyme F420 + GDP + Orthophosphate (R09400, EC 6.3.2.34). Catalysed by coenzyme F420-0:L-glutamate ligase / coenzyme F420-1:gamma-L-glutamate ligase: Metfor_1830.

Reaction sequence 4:
(1) UMP <=> UDP. ATP + UMP <=> ADP + UDP (R00158, EC 2.7.4.22). Catalysed by uridylate kinase: Metfor_2095.
(2) UDP <=> UTP. ATP + UDP <=> ADP + UTP (R00156, EC 2.7.4.6). Catalysed by nucleoside-diphosphate kinase: Metfor_2524.
(3) UTP => CTP. ATP + UTP + Ammonia <=> ADP + Orthophosphate + CTP (R00571, EC 6.3.4.2). Catalysed by CTP synthase: Metfor_0701. Alternatively: ATP + UTP + L-Glutamine + H2O <=> ADP + Orthophosphate + CTP + L-Glutamate (R00573, EC 6.3.4.2). Catalysed by CTP synthase: Metfor_0701.
(4) CTP <=> CDP. ATP + CDP <=> ADP + CTP (R00570, EC 2.7.4.6). Catalysed by nucleoside-diphosphate kinase: Metfor_2524.

Reaction sequence 5:
(1) GTP => (8S)-3',8-Cyclo-7,8-dihydroguanosine 5'-triphosphate. GTP + S-Adenosyl-L-methionine + Reduced acceptor <=> (8S)-3',8-Cyclo-7,8-dihydroguanosine 5'-triphosphate + 5'-Deoxyadenosine + L-Methionine + Acceptor (R09394, EC 4.1.99.22). Catalysed by GTP 3',8-cyclase: Metfor_1817.
(2) (8S)-3',8-Cyclo-7,8-dihydroguanosine 5'-triphosphate => Precursor Z. (8S)-3',8-Cyclo-7,8-dihydroguanosine 5'-triphosphate + H2O <=> Precursor Z + Diphosphate (R11372, EC 4.6.1.17). Catalysed by cyclic pyranopterin monophosphate synthase: Metfor_1153.
(3) Precursor Z => Molybdopterin. Precursor Z + 2 Thiocarboxy-[sulfur-carrier protein] <=> Molybdopterin + 2 Sulfur-carrier protein (R09395, EC 2.8.1.12). Catalysed by molybdopterin synthase catalytic subunit: Metfor_0807, Metfor_2460.
(4) Molybdopterin => Adenylated molybdopterin. ATP + Molybdopterin <=> Diphosphate + Adenylated molybdopterin (R09726, EC 2.7.7.75). Catalysed by molybdopterin adenylyltransferase: Metfor_0180.
(5) Adenylated molybdopterin => Molybdoenzyme molybdenum cofactor. Adenylated molybdopterin + Molybdate <=> Molybdoenzyme molybdenum cofactor + AMP + H2O (R09735, EC 2.10.1.1). Catalysed by molybdopterin molybdotransferase: Metfor_0609, Metfor_0653, Metfor_0681.

Reaction sequence 6:
(1) IMP => N6-(1,2-Dicarboxyethyl)-AMP. GTP + IMP + L-Aspartate <=> GDP + Orthophosphate + N6-(1,2-Dicarboxyethyl)-AMP (R01135, EC 6.3.4.4). Catalysed by adenylosuccinate synthase: Metfor_0175.
(2) N6-(1,2-Dicarboxyethyl)-AMP => AMP. N6-(1,2-Dicarboxyethyl)-AMP <=> Fumarate + AMP (R01083, EC 4.3.2.2). Catalysed by adenylosuccinate lyase: Metfor_2146.
(3) AMP => ADP. ATP + AMP <=> 2 ADP (R00127, EC 2.7.4.3). Catalysed by adenylate kinase: Metfor_2631; adenylate kinase: Metfor_0705.
(4) ADP => ATP. ATP + NDP <=> ADP + Nucleoside triphosphate (R00331, EC 2.7.4.6). Catalysed by nucleoside-diphosphate kinase: Metfor_2524.

Reaction sequence 7 (genes listed for only part of it):
(1) Uroporphyrinogen III => Precorrin 2. 2 S-Adenosyl-L-methionine + Uroporphyrinogen III <=> 2 S-Adenosyl-L-homocysteine + Precorrin 2 (R03194, EC 2.1.1.107). Catalysed by uroporphyrin-III C-methyltransferase: Metfor_1836.
(2) Precorrin 2 => Sirohydrochlorin. Precorrin 2 + NAD+ <=> Sirohydrochlorin + NADH + H+ (R03947, EC 1.3.1.76). Catalysed by precorrin-2 dehydrogenase: Metfor_1848.
(3) Sirohydrochlorin => Cobalt-sirohydrochlorin. Sirohydrochlorin + Cobalt ion <=> Cobalt-sirohydrochlorin + 2 H+ (R05807, EC 4.99.1.3). Catalysed by sirohydrochlorin cobalto/nickelchelatase: Metfor_1750.
(4) Cobalt-sirohydrochlorin => Cobalt-factor III. Cobalt-sirohydrochlorin + S-Adenosyl-L-methionine <=> Cobalt-factor III + S-Adenosyl-L-homocysteine (R05808, EC 2.1.1.151). Catalysed by precorrin-2/cobalt-factor-2 C20-methyltransferase: Metfor_1478.
(5) Cobalt-factor III => Cobalt-precorrin 4. S-Adenosyl-L-methionine + Cobalt-factor III + Reduced acceptor <=> S-Adenosyl-L-homocysteine + Cobalt-precorrin 4 + Acceptor (R11580, EC 2.1.1.272). Catalysed by precorrin-3B C17-methyltransferase / cobalt-factor III methyltransferase: Metfor_1475.
(6) Cobalt-precorrin 4 => Cobalt-precorrin 5A. Cobalt-precorrin 4 + S-Adenosyl-L-methionine <=> Cobalt-precorrin 5A + S-Adenosyl-L-homocysteine (R05810, EC 2.1.1.271). Catalysed by precorrin-4/cobalt-precorrin-4 C11-methyltransferase: Metfor_1477.
(7) Cobalt-precorrin 5A => Cobalt-precorrin 5B. Cobalt-precorrin 5A + H2O <=> Cobalt-precorrin 5B + Acetaldehyde (R07772, EC 3.7.1.12). Catalysed by cobalt-precorrin 5A hydrolase: Metfor_1476.
(8) Cobalt-precorrin 5B => Cobalt-precorrin 6. Cobalt-precorrin 5B + S-Adenosyl-L-methionine <=> Cobalt-precorrin 6 + S-Adenosyl-L-homocysteine (R07773, EC 2.1.1.195). Catalysed by cobalt-precorrin-5B (C1)-methyltransferase: Metfor_1473.
(9) Cobalt-precorrin 6 => Cobalt-dihydro-precorrin 6. Reaction R05812. No gene is listed for this step.
(10) Cobalt-dihydro-precorrin 6 => Cobalt-precorrin 7. Cobalt-dihydro-precorrin 6 + S-Adenosyl-L-methionine <=> Cobalt-precorrin 7 + S-Adenosyl-L-homocysteine + CO2 (R07774, EC 2.1.1.196). Catalysed by cobalt-precorrin-6B (C15)-methyltransferase: Metfor_1479.
(11) Cobalt-precorrin 7 => Cobalt-precorrin 8. Cobalt-precorrin 7 + S-Adenosyl-L-methionine <=> Cobalt-precorrin 8 + S-Adenosyl-L-homocysteine (R07775, EC 2.1.1.289). Catalysed by cobalt-precorrin-7 (C5)-methyltransferase: Metfor_1472.
(12) Cobalt-precorrin 8 <=> Cobyrinate (R05814, EC 5.4.99.60). Catalysed by precorrin-8X/cobalt-precorrin-8 methylmutase: Metfor_1474.
(13) Cobyrinate => Cob(II)yrinate a,c diamide. Cobyrinate + 2 L-Glutamine + 2 ATP + 2 H2O <=> Cob(II)yrinate a,c diamide + 2 L-Glutamate + 2 ADP + 2 Orthophosphate (R05815, EC 6.3.5.11). Catalysed by cobyrinic acid a,c-diamide synthase: Metfor_0921, Metfor_1658.

Reaction sequence 8 (genes listed for only part of it):
(1) L-Glutamyl-tRNA(Glu) => (S)-4-Amino-5-oxopentanoate. L-Glutamyl-tRNA(Glu) + NADPH + H+ <=> (S)-4-Amino-5-oxopentanoate + tRNA(Glu) + NADP+ (R04109, EC 1.2.1.70). Catalysed by glutamyl-tRNA reductase: Metfor_1847.
(2) (S)-4-Amino-5-oxopentanoate => 5-Aminolevulinate. 5-Aminolevulinate <=> (S)-4-Amino-5-oxopentanoate (R02272, EC 5.4.3.8). Catalysed by glutamate-1-semialdehyde 2,1-aminomutase: Metfor_1838.
(3) 5-Aminolevulinate => Porphobilinogen. 2 5-Aminolevulinate <=> Porphobilinogen + 2 H2O (R00036, EC 4.2.1.24). Catalysed by porphobilinogen synthase: Metfor_1839.
(4) Porphobilinogen => Hydroxymethylbilane. 4 Porphobilinogen + H2O <=> Hydroxymethylbilane + 4 Ammonia (R00084, EC 2.5.1.61). Catalysed by hydroxymethylbilane synthase: Metfor_1837.
(5) Hydroxymethylbilane => Uroporphyrinogen III. Hydroxymethylbilane <=> Uroporphyrinogen III + H2O (R03165, EC 4.2.1.75). Catalysed by uroporphyrinogen-III synthase: Metfor_2673.
(6) Uroporphyrinogen III => Precorrin 2. Reaction R03194 (Metfor_1836), as in step 1 of reaction sequence 7.
(7) Precorrin 2 => Sirohydrochlorin. Reaction R03947 (Metfor_1848), as in step 2 of reaction sequence 7.
(8) Sirohydrochlorin => Siroheme. Reaction R02864. No gene is listed for this step.

Reaction sequence 9 (genes listed for only part of it):
(1) Uroporphyrinogen III => Precorrin 2. Reaction R03194 (Metfor_1836), as in step 1 of reaction sequence 7.
(2) Precorrin 2 => Precorrin 3A. S-Adenosyl-L-methionine + Precorrin 2 <=> S-Adenosyl-L-homocysteine + Precorrin 3A + H+ (R03948, EC 2.1.1.130). Catalysed by precorrin-2/cobalt-factor-2 C20-methyltransferase: Metfor_1478.
(3) Precorrin 3A => Precorrin 3B. Reaction R05217. No gene is listed for this step.
(4) Precorrin 3B => Precorrin 4. S-Adenosyl-L-methionine + Precorrin 3B <=> S-Adenosyl-L-homocysteine + Precorrin 4 (R05180, EC 2.1.1.131). Catalysed by precorrin-3B C17-methyltransferase / cobalt-factor III methyltransferase: Metfor_1475.
(5) Precorrin 4 => Precorrin 5. S-Adenosyl-L-methionine + Precorrin 4 <=> S-Adenosyl-L-homocysteine + Precorrin 5 (R05181, EC 2.1.1.133). Catalysed by precorrin-4/cobalt-precorrin-4 C11-methyltransferase: Metfor_1477.
(6) Precorrin 5 => Precorrin 6X. Reaction R05219. No gene is listed for this step.
(7) Precorrin 6X => Precorrin 6Y. Reaction R05150. No gene is listed for this step.
(8) Precorrin 6Y => Precorrin 8X. Reaction R05149. No gene is listed for this step.
(9) Precorrin 8X <=> Hydrogenobyrinate (R05177, EC 5.4.99.61). Catalysed by precorrin-8X/cobalt-precorrin-8 methylmutase: Metfor_1474.
(10) Hydrogenobyrinate => Hydrogenobyrinate a,c diamide. Hydrogenobyrinate + 2 L-Glutamine + 2 ATP + 2 H2O <=> Hydrogenobyrinate a,c diamide + 2 Orthophosphate + 2 L-Glutamate + 2 ADP (R05224, EC 6.3.5.9). Catalysed by cobyrinic acid a,c-diamide synthase: Metfor_0921, Metfor_1658.
(11) Hydrogenobyrinate a,c diamide => Cob(II)yrinate a,c diamide. Hydrogenobyrinate a,c diamide + Cobalt ion + ATP + H2O <=> Cob(II)yrinate a,c diamide + Orthophosphate + ADP + H+ (R05227, EC 6.6.1.2). Catalysed by cobaltochelatase CobN: Metfor_0847, Metfor_0890.

Reaction sequence 10 (genes listed for only part of it):
(1) L-Aspartate => Iminoaspartate. L-Aspartate + NAD+ <=> Iminoaspartate + NADH + H+ (R07410, EC 1.4.1.21). Catalysed by aspartate dehydrogenase: Metfor_2687. Alternatively: L-Aspartate + NADP+ <=> Iminoaspartate + NADPH + H+ (R07407, EC 1.4.1.21). Catalysed by aspartate dehydrogenase: Metfor_2687.
(2) Iminoaspartate => Quinolinate. Reaction R04292. No gene is listed for this step.
(3) Quinolinate => Nicotinate D-ribonucleotide. Nicotinate D-ribonucleotide + Diphosphate + CO2 <=> Quinolinate + 5-Phospho-alpha-D-ribose 1-diphosphate (R03348, EC 2.4.2.19). Catalysed by nicotinate-nucleotide pyrophosphorylase (carboxylating): Metfor_2688.
(4) Nicotinate D-ribonucleotide => Deamino-NAD+. Reaction R03005. No gene is listed for this step.
(5) Deamino-NAD+ => NAD+. ATP + Deamino-NAD+ + Ammonia <=> AMP + Diphosphate + NAD+ (R00189, EC 6.3.1.5). Catalysed by NAD+ synthase: Metfor_0335. Alternatively: ATP + Deamino-NAD+ + L-Glutamine + H2O <=> AMP + Diphosphate + NAD+ + L-Glutamate (R00257, EC 6.3.5.1). Catalysed by NAD+ synthase (glutamine-hydrolysing): Metfor_0427.

Reaction sequence 11 (genes listed for only part of it):
(1) GTP => 2,5-Diamino-6-(5-phospho-D-ribosylamino)pyrimidin-4(3H)-one. Reaction R00425. No gene is listed for this step.
(2) 2,5-Diamino-6-(5-phospho-D-ribosylamino)pyrimidin-4(3H)-one => 2,5-Diamino-6-(5-phospho-D-ribitylamino)pyrimidin-4(3H)-one. 2,5-Diamino-6-(5-phospho-D-ribosylamino)pyrimidin-4(3H)-one + NADH + H+ <=> 2,5-Diamino-6-(5-phospho-D-ribitylamino)pyrimidin-4(3H)-one + NAD+ (R09375, EC 1.1.1.302). Catalysed by 2,5-diamino-6-(ribosylamino)-4(3H)-pyrimidinone 5'-phosphate reductase: Metfor_0570, Metfor_1256, Metfor_2280. Alternatively: 2,5-Diamino-6-(5-phospho-D-ribosylamino)pyrimidin-4(3H)-one + NADPH + H+ <=> 2,5-Diamino-6-(5-phospho-D-ribitylamino)pyrimidin-4(3H)-one + NADP+ (R09376, EC 1.1.1.302). Catalysed by 2,5-diamino-6-(ribosylamino)-4(3H)-pyrimidinone 5'-phosphate reductase: Metfor_0570, Metfor_1256, Metfor_2280.
(3) 2,5-Diamino-6-(5-phospho-D-ribitylamino)pyrimidin-4(3H)-one => 5-Amino-6-(5'-phospho-D-ribitylamino)uracil. Reaction R09377. No gene is listed for this step.
(4) 5-Amino-6-(5'-phospho-D-ribitylamino)uracil => 5-Amino-6-(1-D-ribitylamino)uracil. Reaction R07280. No gene is listed for this step.
(5) New starting compound: D-Ribulose 5-phosphate => L-3,4-Dihydroxybutan-2-one 4-phosphate. D-Ribulose 5-phosphate <=> L-3,4-Dihydroxybutan-2-one 4-phosphate + Formate (R07281, EC 4.1.99.12). Catalysed by 3,4-dihydroxy 2-butanone 4-phosphate synthase: Metfor_0020.
(6) 5-Amino-6-(1-D-ribitylamino)uracil + L-3,4-Dihydroxybutan-2-one 4-phosphate => 6,7-Dimethyl-8-(D-ribityl)lumazine. 5-Amino-6-(1-D-ribitylamino)uracil + L-3,4-Dihydroxybutan-2-one 4-phosphate <=> 6,7-Dimethyl-8-(D-ribityl)lumazine + 2 H2O + Orthophosphate (R04457, EC 2.5.1.78). Catalysed by 6,7-dimethyl-8-ribityllumazine synthase: Metfor_0113.
(7) 6,7-Dimethyl-8-(D-ribityl)lumazine => Riboflavin. 2 6,7-Dimethyl-8-(D-ribityl)lumazine <=> Riboflavin + 5-Amino-6-(1-D-ribitylamino)uracil (R00066, EC 2.5.1.9). Catalysed by riboflavin synthase: Metfor_0114.
(8) Riboflavin => FMN. Reaction R00549. No gene is listed for this step.
(9) FMN => FAD. Reaction R00161. No gene is listed for this step.

Reaction sequence 12 (genes listed for only part of it):
(1) 3-Methyl-2-oxobutanoic acid => 2-Dehydropantoate. Reaction R01226. No gene is listed for this step.
(2) 2-Dehydropantoate => (R)-Pantoate. Reaction R02472. No gene is listed for this step.
(3) (R)-Pantoate => (R)-4-Phosphopantoate. ATP + (R)-Pantoate <=> ADP + (R)-4-Phosphopantoate (R09378, EC 2.7.1.169). Catalysed by pantoate kinase: Metfor_1344.
(4) (R)-4-Phosphopantoate => D-4'-Phosphopantothenate. ATP + (R)-4-Phosphopantoate + beta-Alanine <=> AMP + Diphosphate + D-4'-Phosphopantothenate (R09379, EC 6.3.2.36). Catalysed by 4-phosphopantoate---beta-alanine ligase: Metfor_1343.
(5) D-4'-Phosphopantothenate => (R)-4'-Phosphopantothenoyl-L-cysteine. CTP + D-4'-Phosphopantothenate + L-Cysteine <=> CMP + Diphosphate + (R)-4'-Phosphopantothenoyl-L-cysteine (R04231, EC 6.3.2.5). Catalysed by phosphopantothenoylcysteine decarboxylase / phosphopantothenate---cysteine ligase: Metfor_1345.
(6) (R)-4'-Phosphopantothenoyl-L-cysteine => Pantetheine 4'-phosphate. (R)-4'-Phosphopantothenoyl-L-cysteine <=> Pantetheine 4'-phosphate + CO2 (R03269, EC 4.1.1.36). Catalysed by phosphopantothenoylcysteine decarboxylase / phosphopantothenate---cysteine ligase: Metfor_1345.
(7) Pantetheine 4'-phosphate => Dephospho-CoA. ATP + Pantetheine 4'-phosphate <=> Diphosphate + Dephospho-CoA (R03035, EC 2.7.7.3). Catalysed by pantetheine-phosphate adenylyltransferase: Metfor_1139.
(8) Dephospho-CoA => CoA. GTP + Dephospho-CoA <=> GDP + CoA (R12608, EC 2.7.1.237). Catalysed by GTP-dependent dephospho-CoA kinase: Metfor_2870.

Reaction sequence 13 (genes listed for only part of it):
(1) D-Glyceraldehyde 3-phosphate => (5-Formylfuran-3-yl)methyl phosphate. (5-Formylfuran-3-yl)methyl phosphate + Orthophosphate + 2 H2O <=> 2 D-Glyceraldehyde 3-phosphate (R10935, EC 4.2.3.153). Catalysed by (5-formylfuran-3-yl)methyl phosphate synthase: Metfor_1272.
(2) (5-Formylfuran-3-yl)methyl phosphate => [5-(Aminomethyl)furan-3-yl]methyl phosphate. Reaction R11038. No gene is listed for this step.
(3) [5-(Aminomethyl)furan-3-yl]methyl phosphate => [5-(Aminomethyl)furan-3-yl]methyl diphosphate. [5-(Aminomethyl)furan-3-yl]methyl phosphate + ATP <=> [5-(Aminomethyl)furan-3-yl]methyl diphosphate + ADP (R11039, EC 2.7.4.31). Catalysed by 5-(aminomethyl)-3-furanmethanol phosphate kinase: Metfor_2694.
(4) New starting compound: L-Tyrosine => Tyramine. L-Tyrosine <=> Tyramine + CO2 (R00736, EC 4.1.1.25). Catalysed by tyrosine decarboxylase / aspartate 1-decarboxylase: Metfor_0587.
(5) Tyramine => gamma-Glutamyltyramine. ATP + Tyramine + L-Glutamate <=> ADP + Orthophosphate + gamma-Glutamyltyramine (R10902, EC 6.3.4.24). Catalysed by tyramine---L-glutamate ligase: Metfor_1879.
(6) [5-(Aminomethyl)furan-3-yl]methyl diphosphate + gamma-Glutamyltyramine => (4-{4-[2-(gamma-L-Glutamylamino)ethyl]phenoxymethyl}furan-2-yl)methanamine. [5-(Aminomethyl)furan-3-yl]methyl diphosphate + gamma-Glutamyltyramine <=> (4-{4-[2-(gamma-L-Glutamylamino)ethyl]phenoxymethyl}furan-2-yl)methanamine + Diphosphate (R11040, EC 2.5.1.131). Catalysed by (4-(4-[2-(gamma-L-glutamylamino)ethyl]phenoxymethyl)furan-2-yl)methanamine synthase: Metfor_1880.

Reaction sequence 14:
(1) Sirohydrochlorin => Nickel-sirohydrochlorin. Sirohydrochlorin + Nickel(2+) <=> Nickel-sirohydrochlorin + 2 H+ (R11626, EC 4.99.1.11). Catalysed by sirohydrochlorin cobalto/nickelchelatase: Metfor_1750.
(2) Nickel-sirohydrochlorin => Nickel-sirohydrochlorin a,c-diamide. Nickel-sirohydrochlorin + 2 ATP + 2 L-Glutamine + 2 H2O <=> Nickel-sirohydrochlorin a,c-diamide + 2 ADP + 2 L-Glutamate + 2 Orthophosphate (R11627, EC 6.3.5.12). Catalysed by Ni-sirohydrochlorin a,c-diamide synthase: Metfor_1747.
(3) Nickel-sirohydrochlorin a,c-diamide => 15,17(3)-Seco-F430-17(3)-acid. ATP + Nickel-sirohydrochlorin a,c-diamide + 3 Reduced acceptor + H2O <=> ADP + Orthophosphate + 15,17(3)-Seco-F430-17(3)-acid + 3 Acceptor (R11628, EC 6.3.3.7). Catalysed by Ni-sirohydrochlorin a,c-diamide reductive cyclase subunit CfbD: Metfor_1748.
(4) 15,17(3)-Seco-F430-17(3)-acid => Coenzyme F430. 15,17(3)-Seco-F430-17(3)-acid + ATP <=> Coenzyme F430 + ADP + Orthophosphate (R11629, EC 6.4.1.9). Catalysed by coenzyme F430 synthetase: Metfor_1749.

Reaction sequence 15 (genes listed for only part of it):
(1) Glycine + NAD+ => ADP-5-ethyl-4-methylthiazole-2-carboxylate. NAD+ + Glycine + Hydrogen sulfide <=> Nicotinamide + ADP-5-ethyl-4-methylthiazole-2-carboxylate + 3 H2O (R12026, EC 2.4.2.59). Catalysed by sulfide-dependent adenosine diphosphate thiazole synthase: Metfor_0238.
(2) ADP-5-ethyl-4-methylthiazole-2-carboxylate => 2-(2-Carboxy-4-methylthiazol-5-yl)ethyl phosphate. Reaction R10711. No gene is listed for this step.
(3) New starting compound: Aminoimidazole ribotide => 4-Amino-2-methyl-5-(phosphooxymethyl)pyrimidine. Aminoimidazole ribotide + S-Adenosyl-L-methionine <=> 4-Amino-2-methyl-5-(phosphooxymethyl)pyrimidine + 5'-Deoxyadenosine + L-Methionine + Formate + CO (R03472, EC 4.1.99.17). Catalysed by phosphomethylpyrimidine synthase: Metfor_0131, Metfor_1117, Metfor_1621.
(4) 4-Amino-2-methyl-5-(phosphooxymethyl)pyrimidine => 4-Amino-5-hydroxymethyl-2-methylpyrimidine diphosphate. Reaction R04509. No gene is listed for this step.
(5) 4-Amino-5-hydroxymethyl-2-methylpyrimidine diphosphate + 2-(2-Carboxy-4-methylthiazol-5-yl)ethyl phosphate => Thiamin monophosphate. 4-Amino-5-hydroxymethyl-2-methylpyrimidine diphosphate + 2-(2-Carboxy-4-methylthiazol-5-yl)ethyl phosphate <=> Thiamin monophosphate + Diphosphate + CO2 (R10712, EC 2.5.1.3). Catalysed by thiamine-phosphate pyrophosphorylase: Metfor_0960; thiamine-phosphate diphosphorylase: Metfor_0237, Metfor_1777.
(6) Thiamin monophosphate => Thiamin diphosphate. ATP + Thiamin monophosphate <=> ADP + Thiamin diphosphate (R00617, EC 2.7.4.16). Catalysed by thiamine-monophosphate kinase: Metfor_0339.

Reaction sequence 16 (genes listed for only part of it):
(1) Tetrahydrofolate => 5,10-Methylenetetrahydrofolate. 5,10-Methylenetetrahydrofolate + Glycine + H2O <=> Tetrahydrofolate + L-Serine (R00945, EC 2.1.2.1). Catalysed by glycine hydroxymethyltransferase: Metfor_0530.
(2) 5,10-Methylenetetrahydrofolate <=> 5,10-Methenyltetrahydrofolate. 5,10-Methylenetetrahydrofolate + NADP+ <=> 5,10-Methenyltetrahydrofolate + NADPH (R01220, EC 1.5.1.5). Catalysed by methylenetetrahydrofolate dehydrogenase (NADP+) / methenyltetrahydrofolate cyclohydrolase: Metfor_0529.
(3) 5,10-Methenyltetrahydrofolate <=> 10-Formyltetrahydrofolate. 5,10-Methenyltetrahydrofolate + H2O <=> 10-Formyltetrahydrofolate + H+ (R01655, EC 3.5.4.9). Catalysed by methylenetetrahydrofolate dehydrogenase (NADP+) / methenyltetrahydrofolate cyclohydrolase: Metfor_0529.
(4) 10-Formyltetrahydrofolate => Tetrahydrofolate. Reaction R00943. No gene is listed for this step.

Further reactions:
- L-Glutamate => L-Glutamyl-tRNA(Glu). tRNA(Glu) + L-Glutamate + ATP <=> L-Glutamyl-tRNA(Glu) + Diphosphate + AMP (R05578, EC 6.1.1.17). Catalysed by glutamyl-tRNA synthetase: Metfor_0500.
- Adenylyl-[sulfur-carrier protein] => Thiocarboxy-[sulfur-carrier protein]. [Enzyme]-S-sulfanylcysteine + Adenylyl-[sulfur-carrier protein] + Reduced acceptor <=> AMP + Thiocarboxy-[sulfur-carrier protein] + [Enzyme]-cysteine + Acceptor (R07461, EC 2.8.1.4). Catalysed by tRNA uracil 4-sulfurtransferase: Metfor_2004, Metfor_2478.
- 4-Hydroxy-3-polyprenylbenzoate => 2-Polyprenylphenol. 2-Polyprenylphenol + CO2 <=> 4-Hydroxy-3-polyprenylbenzoate (R04985, EC 4.1.1.98). Catalysed by flavin prenyltransferase: Metfor_0249.
- Adenosyl cobyrinate a,c diamide => Adenosyl cobyrinate hexaamide. Adenosyl cobyrinate a,c diamide + 4 L-Glutamine + 4 ATP + 4 H2O <=> Adenosyl cobyrinate hexaamide + 4 L-Glutamate + 4 Orthophosphate + 4 ADP (R05225, EC 6.3.5.10). Catalysed by adenosylcobyric acid synthase: Metfor_1073.
- Adenosyl cobyrinate hexaamide => Adenosyl cobinamide. ATP + Adenosyl cobyrinate hexaamide + (R)-1-Aminopropan-2-ol <=> ADP + Orthophosphate + Adenosyl cobinamide (R07302, EC 6.3.1.10). Catalysed by adenosylcobinamide-phosphate synthase: Metfor_0172.
- Adenosyl cobyrinate hexaamide => Adenosyl cobinamide phosphate. Adenosyl cobyrinate hexaamide + D-1-Aminopropan-2-ol O-phosphate + ATP <=> Adenosyl cobinamide phosphate + ADP + Orthophosphate (R06529, EC 6.3.1.10). Catalysed by adenosylcobinamide-phosphate synthase: Metfor_0172.
- Adenosine-GDP-cobinamide + alpha-Ribazole => Cobamide coenzyme. Cobamide coenzyme + GMP <=> Adenosine-GDP-cobinamide + alpha-Ribazole (R05223, EC 2.7.8.26). Catalysed by adenosylcobinamide-GDP ribazoletransferase: Metfor_2509.
- L-Formylkynurenine => L-Kynurenine. L-Formylkynurenine + H2O <=> Formate + L-Kynurenine (R01959, EC 3.5.1.9). Catalysed by arylformamidase: Metfor_2856.
- D-Mannose 1-phosphate => GDP-mannose. GTP + D-Mannose 1-phosphate <=> Diphosphate + GDP-mannose (R00885, EC 2.7.7.13). Catalysed by mannose-1-phosphate guanylyltransferase: Metfor_1075.
- GDP-mannose <=> GDP-L-galactose (R00889, EC 5.1.3.18). Catalysed by GDP-D-mannose 3', 5'-epimerase: Metfor_0428.
- 6-(Hydroxymethyl)-7,8-dihydropterin => Dihydropteroate. 6-(Hydroxymethyl)-7,8-dihydropterin + 4-Aminobenzoate <=> Dihydropteroate + H2O (R03066, EC 2.5.1.15). Catalysed by dihydropteroate synthase: Metfor_0528.
- 6-Hydroxymethyl-7,8-dihydropterin diphosphate => Dihydropteroate. 6-Hydroxymethyl-7,8-dihydropterin diphosphate + 4-Aminobenzoate <=> Diphosphate + Dihydropteroate (R03067, EC 2.5.1.15). Catalysed by dihydropteroate synthase: Metfor_0528.
- UDP-glucose => UDP-glucuronate. UDP-glucose + H2O + 2 NAD+ <=> UDP-glucuronate + 2 NADH + 2 H+ (R00286, EC 1.1.1.22). Catalysed by UDPglucose 6-dehydrogenase: Metfor_0100, Metfor_0430.
- L-Valine <=> 3-Methyl-2-oxobutanoic acid. L-Valine + 2-Oxoglutarate <=> 3-Methyl-2-oxobutanoic acid + L-Glutamate (R01214, EC 2.6.1.42). Catalysed by branched-chain amino acid aminotransferase: Metfor_1744.
- L-Aspartate => beta-Alanine. L-Aspartate <=> beta-Alanine + CO2 (R00489, EC 4.1.1.11). Catalysed by tyrosine decarboxylase / aspartate 1-decarboxylase: Metfor_0587.
- D-Ribose 5-phosphate + D-Glyceraldehyde 3-phosphate + L-Glutamine => Pyridoxal phosphate. D-Ribose 5-phosphate + D-Glyceraldehyde 3-phosphate + L-Glutamine <=> Pyridoxal phosphate + L-Glutamate + 3 H2O + Orthophosphate (R10089, EC 4.3.3.6). Catalysed by pyridoxal 5'-phosphate synthase pdxS subunit: Metfor_0171, Metfor_2461; pyridoxal 5'-phosphate synthase pdxT subunit: Metfor_0170.
- Phylloquinone => Phylloquinol. Phylloquinone + NADH + H+ <=> Phylloquinol + NAD+ (R03816, EC 1.6.5.2). Catalysed by NAD(P)H dehydrogenase (quinone): Metfor_0360.
- 7,8-Dihydroneopterin 3'-triphosphate => 6-Pyruvoyltetrahydropterin. 7,8-Dihydroneopterin 3'-triphosphate <=> 6-Pyruvoyltetrahydropterin + Triphosphate (R04286, EC 4.2.3.12). Catalysed by 6-pyruvoyltetrahydropterin/6-carboxytetrahydropterin synthase: Metfor_2835.
- 4-Methyl-5-(2-phosphooxyethyl)thiazole + 4-Amino-5-hydroxymethyl-2-methylpyrimidine diphosphate => Thiamin monophosphate. 4-Amino-5-hydroxymethyl-2-methylpyrimidine diphosphate + 4-Methyl-5-(2-phosphooxyethyl)thiazole <=> Diphosphate + Thiamin monophosphate (R03223, EC 2.5.1.3). Catalysed by thiamine-phosphate pyrophosphorylase: Metfor_0960; thiamine-phosphate diphosphorylase: Metfor_0237, Metfor_1777.
- Menaquinone => Menaquinol. Menaquinone + H+ + NADH <=> Menaquinol + NAD+ (R02964, EC 1.6.5.2). Catalysed by NAD(P)H dehydrogenase (quinone): Metfor_0360.
- NAD+ => NADP+. ATP + NAD+ <=> ADP + NADP+ (R00104, EC 2.7.1.23). Catalysed by NAD+ kinase: Metfor_1503.
- 6-Hydroxymethyl-7,8-dihydropterin diphosphate => N-[(7,8-Dihydropterin-6-yl)methyl]-4-(beta-D-ribofuranosyl)aniline 5'-phosphate. 6-Hydroxymethyl-7,8-dihydropterin diphosphate + 4-(beta-D-Ribofuranosyl)aniline 5'-phosphate <=> N-[(7,8-Dihydropterin-6-yl)methyl]-4-(beta-D-ribofuranosyl)aniline 5'-phosphate + Diphosphate (R10339, EC 2.5.1.105). Catalysed by 7,8-dihydropterin-6-yl-methyl-4-(beta-D-ribofuranosyl)aminobenzene 5'-phosphate synthase: Metfor_0710.
- 5-(2-Hydroxyethyl)-4-methylthiazole => 4-Methyl-5-(2-phosphooxyethyl)thiazole. ATP + 5-(2-Hydroxyethyl)-4-methylthiazole <=> ADP + 4-Methyl-5-(2-phosphooxyethyl)thiazole (R04448, EC 2.7.1.50). Catalysed by hydroxyethylthiazole kinase: Metfor_0959.
- Enzyme N6-(dihydrolipoyl)lysine <=> Enzyme N6-(lipoyl)lysine. Enzyme N6-(dihydrolipoyl)lysine + NAD+ <=> Enzyme N6-(lipoyl)lysine + NADH + H+ (R07618, EC 1.8.1.4). Catalysed by dihydrolipoyl dehydrogenase: Metfor_0331.
- L-Methionine => S-Adenosyl-L-methionine. Orthophosphate + Diphosphate + S-Adenosyl-L-methionine <=> ATP + L-Methionine + H2O (R00177, EC 2.5.1.6). Catalysed by S-adenosylmethionine synthetase: Metfor_2314.
- Nicotinate => Nicotinate D-ribonucleotide. Nicotinate D-ribonucleotide + Diphosphate + ADP + Orthophosphate <=> Nicotinate + 5-Phospho-alpha-D-ribose 1-diphosphate + ATP + H2O + H+ (R01724, EC 6.3.4.21). Catalysed by nicotinate phosphoribosyltransferase: Metfor_2567.
- L-Cysteine => [Enzyme]-S-sulfanylcysteine. [Enzyme]-cysteine + L-Cysteine <=> [Enzyme]-S-sulfanylcysteine + L-Alanine (R07460, EC 2.8.1.7). Catalysed by cysteine desulfurase: Metfor_2456.

The pathway described above: Biosynthesis of cofactors - Methanoregula formicica
KEGG pathway mfo01240
Class: Pathway map

Modules complete in this genome:
- Adenine ribonucleotide biosynthesis, IMP => ADP,ATP (M00049)
- De novo pyrimidine biosynthesis, glutamine (+ PRPP) => UMP (M00051)
- Pyrimidine ribonucleotide biosynthesis, UMP => UDP/UTP,CDP/CTP (M00052)
- F420 biosynthesis, archaea (M00378)
- 2-Oxocarboxylic acid chain extension, 2-oxoglutarate => 2-oxoadipate => 2-oxopimelate => 2-oxosuberate (M00608)
- Molybdenum cofactor biosynthesis, GTP => molybdenum cofactor (M00880)
- Pyridoxal phosphate biosynthesis, R5P + glyceraldehyde-3P + glutamine => pyridoxal-P (M00916)
